# Cardiolipin Biosynthesis CL(8:0/12:0/14:0/a-15:0) (SMP0227061)

Organism: Homo sapiens
Category: Metabolite Pathway / Metabolic

## Summary
Cardiolipin (CL) is an important component of the inner mitochondrial membrane where it constitutes about 20% of the total lipid composition. It is essential for the optimal function of numerous enzymes that are involved in mitochondrial energy metabolism (Wikipedia). Cardiolipin biosynthesis occurs mainly in the mitochondria, but there also exists an alternative synthesis route for CDP-diacylglycerol that takes place in the endoplasmic reticulum. This second route may supplement this pathway. All membrane-localized enzymes are coloured dark green in the image. First, dihydroxyacetone phosphate (or glycerone phosphate) from glycolysis is used by the cytosolic enzyme glycerol-3-phosphate dehydrogenase [NAD(+)] to synthesize sn-glycerol 3-phosphate. Second, the mitochondrial outer membrane enzyme glycerol-3-phosphate acyltransferase esterifies an acyl-group to the sn-1 position of sn-glycerol 3-phosphate to form 1-acyl-sn-glycerol 3-phosphate (lysophosphatidic acid or LPA). Third, the enzyme 1-acyl-sn-glycerol-3-phosphate acyltransferase converts LPA into phosphatidic acid (PA or 1,2-diacyl-sn-glycerol 3-phosphate) by esterifying an acyl-group to the sn-2 position of the glycerol backbone. PA is then transferred to the inner mitochondrial membrane to continue cardiolipin synthesis. Fourth, magnesium-dependent phosphatidate cytidylyltransferase catalyzes the conversion of PA into CDP-diacylglycerol. Fifth, CDP-diacylglycerol--glycerol-3-phosphate 3-phosphatidyltransferase synthesizes phosphatidylglycerophosphate (PGP). Sixth, phosphatidylglycerophosphatase and protein-tyrosine phosphatase dephosphorylates PGP to form phosphatidylglycerol (PG). Last, cardiolipin synthase catalyzes the synthesis of cardiolipin by transferring a phosphatidyl group from a second CDP-diacylglycerol to PG. It requires a divalent metal cation cofactor.

## Reactions among these elements
1. Dihydroxyacetone phosphate + NADH => Glycerol 3-phosphate + NAD; enzyme: Glycerol-3-phosphate dehydrogenase [NAD(+)], cytoplasmic (GPD1)
2. Octanoyl-CoA + Glycerol 3-phosphate => Coenzyme A + LysoPA(8:0/0:0); enzyme: Glycerol-3-phosphate acyltransferase (GPAM)
3. LysoPA(8:0/0:0) + Lauroyl-CoA => Coenzyme A + PA(8:0/12:0); enzyme: 1-Acyl-sn-glycerol-3-phosphate acyltransferase epsilon

## Proteins
Glycerol-3-phosphate dehydrogenase [NAD(+)], cytoplasmic (GPD1, P21695); 1-Acyl-sn-glycerol-3-phosphate acyltransferase epsilon (AGPAT5, Q9NUQ2); Phosphatidate cytidylyltransferase 2 (CDS2, O95674); CDP-diacylglycerol--glycerol-3-phosphate 3-phosphatidyltransferase, mitochondrial (PGS1, Q32NB8); Phosphatidylglycerophosphatase and protein-tyrosine phosphatase 1 (PTPMT1, Q8WUK0); Cardiolipin synthase (CRLS1, Q9UJA2); Glycerol-3-phosphate acyltransferase

## Genes in the diagram
GPAM

## Metabolites
Coenzyme A; Cytidine monophosphate; Cytidine triphosphate; Dihydroxyacetone phosphate; Glycerol 3-phosphate; Hydrogen Ion; Lauroyl-CoA; LysoPA(8:0/0:0); NAD; NADH; Octanoyl-CoA; PA(8:0/12:0); PG(16:0/16:0); Phosphate; Pyrophosphate; Water

## References
PMID 16678169, PMID 21173190, PMID 22409430, PMID 18238778, PMID 16460752, PMID 24549054, PMID 7772607, PMID 14702039, PMID 17974005